ccme_p (ZOROLOLO/Chroococcidiopsis_GEM): TCA cycle VIII (Chlamydia)
Organism: an organism or community that the file does not name
20 reactions and 11 genes.

- NAD + L-Malate ⇌ H+ + NADH + Oxaloacetate in the cytosol. (S)-malate:NAD+ oxidoreductase (EC 1.1.1.37), encoded by NZ_CP083761_1_2818.
- 2-Oxoglutarate + L-Aspartate ⇌ Oxaloacetate + L-Glutamate in the cytosol. L-Aspartate:2-oxoglutarate aminotransferase (EC 2.6.1.1, 2.6.1.57, 2.6.1.27), encoded by NZ_CP083761_1_3046 or NZ_CP083761_1_4112.
- 2-Oxoglutarate + L-Phenylalanine ⇌ L-Glutamate + Phenylpyruvate in the cytosol. L-Phenylalanine:2-oxoglutarate aminotransferase (EC 2.6.1.1, 2.6.1.57, 2.6.1.27), encoded by NZ_CP083761_1_3046 or NZ_CP083761_1_4112.
- 2-Oxoglutarate + L-Tyrosine ⇌ L-Glutamate + p-hydroxyphenylpyruvate in the cytosol. L-Tyrosine:2-oxoglutarate aminotransferase (EC 2.6.1.1, 2.6.1.57, 2.6.1.27), encoded by NZ_CP083761_1_3046 or NZ_CP083761_1_4112.
- 2-Oxoglutarate + L-Cysteine ⇌ L-Glutamate + Mercaptopyruvate in the cytosol. L-Cysteine:2-oxoglutarate aminotransferase (EC 2.6.1.1, 2.6.1.57, 2.6.1.27), encoded by NZ_CP083761_1_3046 or NZ_CP083761_1_4112.
- 2-Oxoglutarate + L-Cysteate ⇌ L-Glutamate + 3-Sulfopyruvate in the cytosol. L-Cysteate:2-oxoglutarate aminotransferase (EC 2.6.1.1, 2.6.1.57, 2.6.1.27), encoded by NZ_CP083761_1_3046 or NZ_CP083761_1_4112.
- 2-Oxoglutarate + 3-Sulfinoalanine ⇌ L-Glutamate + 3-Sulfinopyruvate in the cytosol. 3-Sulfino-L-alanine:2-oxoglutarate aminotransferase (EC 2.6.1.1, 2.6.1.57, 2.6.1.27), encoded by NZ_CP083761_1_3046 or NZ_CP083761_1_4112.
- 2-Oxoglutarate + (2S,4R)-2-amino-4-hydroxypentanedioate ⇌ L-Glutamate + (2R)-2-hydroxy-4-oxopentanedioate in the cytosol. L-erythro-4-Hydroxyglutamate:2-oxoglutarate aminotransferase (EC 2.6.1.1, 2.6.1.57, 2.6.1.27), encoded by NZ_CP083761_1_3046 or NZ_CP083761_1_4112.
- L-Malate ⇌ H2O + Fumarate in the cytosol. (S)-malate hydro-lyase (fumarate-forming) (EC 4.2.1.2), encoded by NZ_CP083761_1_5305.
- Fumarate + Menaquinol 8 → Succinate + Menaquinone 8 in the cytosol. fumarate reductase (EC 1.3.5.1), encoded by NZ_CP083761_1_1651 or NZ_CP083761_1_4861.
- ATP + CoA + Succinate ⇌ Phosphate + ADP + Succinyl-CoA in the cytosol. Succinate:CoA ligase (ADP-forming) (EC 6.2.1.5), encoded by NZ_CP083761_1_453 and NZ_CP083761_1_454.
- Succinate + Ubiquinone-8 → Fumarate + Ubiquinol-8 in the cytosol. fumarate reductase complex (i.e. FRD, involved in anaerobic respiration, repressed in aerobic respiration) (EC 1.3.5.1), encoded by NZ_CP083761_1_1651 or NZ_CP083761_1_4861.
- Fumarate + 2-Demethylmenaquinol 8 → Succinate + 2-Demethylmenaquinone 8 in the cytosol. fumarate reductase (EC 1.3.5.1), encoded by NZ_CP083761_1_1651 or NZ_CP083761_1_4861.
- Succinate + Ubiquinone-6 → Fumarate + Ubiquinol-6 in the cytosol. Succinic dehydrogenase (EC 1.3.5.1), encoded by NZ_CP083761_1_1651 or NZ_CP083761_1_4861.
- Fumarate + Menaquinol6 → Succinate + Menaquinone6 in the cytosol. fumarate reductase (EC 1.3.5.1), encoded by NZ_CP083761_1_1651 or NZ_CP083761_1_4861.
- Fumarate [cytosol] + mql7 [extracellular space] ⇌ Succinate [cytosol] + Menaquinone 7 [extracellular space]. succinate dehydrogenase (menaquinol 7:0 proton) (EC 1.3.5.1), encoded by NZ_CP083761_1_1651 or NZ_CP083761_1_4861.
- Fumarate [cytosol] + methymenaquinol 7 [extracellular space] → Succinate [cytosol] + methylmenaquinone 7 [extracellular space]. succinate dehydrogenase (methylmenaquinol 7: 0proton) (EC 1.3.5.1), encoded by NZ_CP083761_1_1651 or NZ_CP083761_1_4861.
- H+ + ATP + CoA + Itaconate ⇌ Phosphate + ADP + Itaconyl-CoA in the cytosol. Itaconate:CoA ligase (ADP-forming) (EC 6.2.1.5), encoded by NZ_CP083761_1_453 and NZ_CP083761_1_454.
- NAD + 3-(3,5-Diiodo-4-hydroxyphenyl)lactate ⇌ H+ + NADH + 3,5-Diiodo-4-hydroxyphenylpyruvate in the cytosol. 3-(3,5-Diiodo-4-hydroxyphenyl)lactate:NAD+ oxidoreductase (EC 1.1.1.37), encoded by NZ_CP083761_1_2818.
- NAD + CoA + 2-Oxoglutarate → CO2 + NADH + Succinyl-CoA in the cytosol. 2-Oxoglutarate dehydrogenase complex (EC 1.8.1.4), encoded by NZ_CP083761_1_1014 or NZ_CP083761_1_2932 or NZ_CP083761_1_4408.

Genes: NZ_CP083761_1_2818, NZ_CP083761_1_3046, NZ_CP083761_1_4112, NZ_CP083761_1_453, NZ_CP083761_1_454, NZ_CP083761_1_5305, NZ_CP083761_1_1014, NZ_CP083761_1_2932, NZ_CP083761_1_4408, NZ_CP083761_1_1651, NZ_CP083761_1_4861